model_uvarum (saranicolesousa/S4WC): Complex Alcohol Metabolism
Organism: an organism or community that the file does not name
20 reactions and 15 genes.
The model file names no subsystems; reactions are grouped by the subsystem or pathway that their identifiers have in BiGG, VMH, KEGG or MetaCyc, so a group may be only a fragment of its pathway.

1. Aldehyde dehydrogenase  2 methylbutanol  NAD   mitochondrial (ALCD22xim), EC 1.1.1.1, 1.1.1.2
   2-methylbutyraldehyde + H+ + NADH => 2-methyl-1-butanol + NAD+  (mitochondria)
   Genes: GMM43095.1 or GMM43092.1 or GMM39102.1 or GMM39105.1

2. Isoamyl acetate hydrolyzing esterase (ACHLE1), EC 3.1
   H2O + Isoamyl acetate => Acetate + H+ + Isoamyl alcohol  (cytosol)
   Genes: IAH1 [GMM41507.1]

3. Isobutyl acetate hydrolyzing esterase (ACHLE2), EC 3.1
   H2O + Isobutyl acetate => Acetate + H+ + Isobutyl alcohol  (cytosol)
   Genes: IAH1 [GMM41507.1]

4. Ethyl acetate hydrolyzing esterase (ACHLE3)
   Acetic ester + H2O => Acetate + Ethanol + H+  (cytosol)
   Genes: IAH1 [GMM41507.1]

5. Aldehyde dehydrogenase  isobutyl alcohol  NAD   mitochondrial (ALCD23xim), EC 1.1.1.1
   2-methylpropanal + H+ + NADH => Isobutyl alcohol + NAD+  (mitochondria)
   Genes: GMM43095.1 or GMM43092.1 or GMM39102.1 or GMM40254.1 or GMM39105.1

6. Aldehyde dehydrogenase  isoamyl alcohol  NAD (ALCD24xi), EC 1.1.1.265
   3-Methylbutanal + H+ + NADH => Isoamyl alcohol + NAD+  (cytosol)
   Genes: SFA1 [GMM39355.1] or GMM39102.1 or GMM40254.1 or GMM39105.1 or GMM43095.1 or GMM43092.1 or GMM41662.1 or GMM41661.1

7. Aldehyde dehydrogenase  isoamyl alcohol  NAD   mitochondrial (ALCD24xim), EC 1.1.1.265
   3-Methylbutanal + H+ + NADH => Isoamyl alcohol + NAD+  (mitochondria)
   Genes: GMM43095.1 or GMM43092.1 or GMM39102.1 or GMM40254.1 or GMM39105.1

8. Aldehyde dehydrogenase  isoamyl alcohol  NADP (ALCD24yi), EC 1.1.1.265
   3-Methylbutanal + H+ + NADPH => Isoamyl alcohol + NADP+  (cytosol)
   Genes: GMM41662.1 or GMM41661.1

9. Aldehyde dehydrogenase  2 phenylethanol  NAD (ALCD25xi), EC 1.1.1.90
   H+ + NADH + Phenylacetaldehyde => 2-phenylethanol + NAD+  (cytosol)
   Genes: SFA1 [GMM39355.1] or GMM39102.1 or GMM40254.1 or GMM39105.1 or GMM43095.1 or GMM43092.1

10. Aldehyde dehydrogenase  2 phenylethanol  NAD   mitochondrial (ALCD25xim), EC 1.1.1.90
   H+ + NADH + Phenylacetaldehyde => 2-phenylethanol + NAD+  (mitochondria)
   Genes: GMM43095.1 or GMM43092.1 or GMM39102.1 or GMM40254.1 or GMM39105.1

11. Aldehyde dehydrogenase  2 phenylethanol  NADP (ALCD25yi), EC 1.1.1.21
   H+ + NADPH + Phenylacetaldehyde => 2-phenylethanol + NADP+  (cytosol)
   Genes: GMM39358.1

12. Aldehyde dehydrogenase  tryptophol  NAD (ALCD26xi), EC 1.1.1.190
   H+ + Indole 3-acetaldehyde + NADH => Indole 3-ethanol + NAD+  (cytosol)
   Genes: SFA1 [GMM39355.1] or GMM39102.1 or GMM40254.1 or GMM39105.1 or GMM43095.1 or GMM43092.1

13. Aldehyde dehydrogenase  tryptophol  NAD   mitochondrial (ALCD26xim), EC 1.1.1.190
   H+ + Indole 3-acetaldehyde + NADH => Indole 3-ethanol + NAD+  (mitochondria)
   Genes: GMM43095.1 or GMM43092.1 or GMM39102.1 or GMM40254.1 or GMM39105.1

14. 3 Methyl 2 oxobutanoate decarboxylase (3MOBDC), EC 4.1.1.72
   3-Methyl-2-oxobutanoate + H+ => 2-methylpropanal + CO2  (cytosol)
   Genes: GMM41375.1 or GMM40021.1 or GMM42539.1

15. Aldehyde dehydrogenase  isobutyl alcohol  NAD (ALCD23xi), EC 1.1.1.1
   2-methylpropanal + H+ + NADH => Isobutyl alcohol + NAD+  (cytosol)
   Genes: GMM39102.1 or GMM43092.1 or SFA1 [GMM39355.1] or GMM43095.1 or GMM39105.1 or GMM40254.1

16. Aldehyde dehydrogenase  isobutyl alcohol  NADP (ALCD23yi), EC 1.1.1.21
   2-methylpropanal + H+ + NADPH => Isobutyl alcohol + NADP+  (cytosol)
   Genes: GMM39358.1

17. 3 Methyl 2 oxopentanoate decarboxylase (3MOPDC), EC 4.1.1.72
   (S)-3-Methyl-2-oxopentanoate + H+ => 2-methylbutyraldehyde + CO2  (cytosol)
   Genes: GMM40021.1 or GMM41375.1 or GMM42539.1

18. Aldehyde dehydrogenase  2 methylbutanol  NAD (ALCD22xi), EC 1.1.1.2
   2-methylbutyraldehyde + H+ + NADH => 2-methyl-1-butanol + NAD+  (cytosol)
   Genes: GMM40254.1 or GMM39105.1 or GMM43095.1 or SFA1 [GMM39355.1] or GMM43092.1 or GMM39102.1

19. Aldehyde dehydrogenase  2 methylbutanol  NADP (ALCD22yi), EC 1.1.1.21, 1.1.1.2
   2-methylbutyraldehyde + H+ + NADPH => 2-methyl-1-butanol + NADP+  (cytosol)
   Genes: YPR1 [GMM41933.1] or GMM39358.1

20. 3 Isopropylmalate 3 methyltransferase (3IPM3MT)
   3-Carboxy-2-hydroxy-4-methylpentanoate + S-Adenosyl-L-methionine => 3-isopropylmalate methyl ester + S-Adenosyl-L-homocysteine  (cytosol)
   Genes: TMT1 [GMM42026.1]

Genes: GMM43095.1, GMM43092.1, GMM39102.1, GMM39105.1, IAH1, GMM40254.1, SFA1, YPR1, GMM39358.1, GMM41662.1, GMM41661.1, GMM41375.1, GMM40021.1, GMM42539.1, TMT1